Path2Models BMID000000141702: Reactions with no subsystem (part 4 of 4)
Organism: Neisseria gonorrhoeae (strain ATCC 700825 / FA 1090)
566 reactions and 276 genes.

reaction | equation | compartment | EC | gene rule | PMID
MNXR62269_i | UDP-N-acetylmuramoyl-L-alanyl-D-glutamyl-6-carboxy-L-lysyl-D-alanyl-D-alanine + trans,octacis-decaprenyl phosphate ⇌ N-acetylmuramoyl-pentapeptide-diphospho-decaprenol + UMP(2-) | intracellular | 2.7.8.- | MetaCyc_GI2G_1439_MONOMER | -
MNXR36198_i | UDP-N-acetylmuramoyl-L-alanyl-gamma-D-glutamyl-L-lysyl-D-alanyl-D-alanine(3-) + ditrans,octacis-undecaprenyl phosphate ⇌ undecaprenyldiphosphonato-N-acetylmuramoyl-L-alanyl-D-gamma-glutamyl-L-lysyl-D-alanyl-D-alanine + UMP(2-) | intracellular | 2.7.8.13 | MetaCyc_GI2G_1439_MONOMER | -
MNXR20332_i | a cis-3-enoyl-CoA ⇌ a trans-2-enoyl-CoA | intracellular | 5.3.3.8 | - | -
MNXR18591_i: R09093 | (6R)-5,10-methylenetetrahydrofolate + H2O ⇌ formaldehyde + (6S)-5,6,7,8-tetrahydrofolate | intracellular | - | - | -
MNXR4427_i: methanol:hydrogen-peroxide oxidoreductase | 2 H2O + formaldehyde ⇌ methanol + hydrogen peroxide | intracellular | 1.11.1.21, 1.11.1.6, 1.11.1.7 | NGO1767 | -
MNXR21002_i | H(+) + methanol + indole-3-acetate ⇌ methyl indole-3-acetate + H2O | intracellular | 3.1.1.1 | MetaCyc_GI2G_569_MONOMER | -
MNXR62209_i | H2O + methyl (-)-jasmonate ⇌ H(+) + methanol + jasmonate | intracellular | 3.1.1.1 | MetaCyc_GI2G_569_MONOMER | -
MNXR24752_i | H(+) + methanol + salicylate ⇌ methyl salicylate + H2O | intracellular | 3.1.1.1 | MetaCyc_GI2G_569_MONOMER | -
MNXR62026_i | (6S)-5,6,7,8-tetrahydrofolate + N-formylmethionyl-tRNA(fMet) ⇌ 10-formyltetrahydrofolate(2-) + L-methionyl-tRNA(fMet) | intracellular | 2.1.2.9 | MetaCyc_GI2G_1774_MONOMER | -
MNXR444_i | H2O + cis-aconitate(3-) ⇌ D-threo-isocitrate(3-) | intracellular | 4.2.1.3 | MetaCyc_GI2G_1142_MONOMER | -
RXN-14047 | citrate ⇌ D-threo-isocitrate(3-) | intracellular | - | MetaCyc_GI2G_1142_MONOMER | -
MNXR37108_i | a tetrahydrofolate-glutamate + ATP + L-glutamate ⇌ a tetrahydrofolate-glutamate + ADP + phosphate | intracellular | 6.3.2.17 | MetaCyc_GI2G_249_MONOMER | -
MNXR37935_i | a 5,10-methylene-tetrahydrofolate + ATP + L-glutamate ⇌ a 5,10-methylene-tetrahydrofolate + ADP + phosphate | intracellular | 6.3.2.17 | MetaCyc_GI2G_249_MONOMER | -
MNXR22800_i | 2 a biotinylated [BCCP monomer] ⇌ a biotinylated [BCCP dimer] | intracellular | - | - | -
MNXR23192_i | H(+) + HSO(3)(-) ⇌ HSO(3)(-) | intracellular | - | - | -
MNXR63596_i | thioredoxin + a protein-L-methionine-(S)-S-oxide ⇌ thioredoxin disulfide + H2O + L-methionine zwitterion | intracellular | 1.8.4.11 | MetaCyc_GI2G_1960_MONOMER | -
MNXR61744_i | H2O + a protein with N-terminal methionine ⇌ L-methionine zwitterion + a peptide | intracellular | 3.4.11.18 | MetaCyc_GI2G_1881_MONOMER | -
MNXR61742_i | protein polypeptide chain ⇌ a peptide | intracellular | 3.4.11.15, 3.4.11.20, 3.4.11.21, 3.4.11.3, 3.4.11.6, 3.4.18.1, 3.4.21.-, 3.4.21.1, 3.4.21.10, 3.4.21.100, 3.4.21.102, 3.4.21.103, 3.4.21.106, 3.4.21.107, 3.4.21.108, 3.4.21.109, 3.4.21.112, 3.4.21.117, 3.4.21.118, 3.4.21.12, 3.4.21.19, 3.4.21.2, 3.4.21.20, 3.4.21.25, 3.4.21.26, 3.4.21.3, 3.4.21.34, 3.4.21.35, 3.4.21.36, 3.4.21.37, 3.4.21.39, 3.4.21.4, 3.4.21.48, 3.4.21.49, 3.4.21.50, 3.4.21.53, 3.4.21.57, 3.4.21.59, 3.4.21.61, 3.4.21.62, 3.4.21.63, 3.4.21.64, 3.4.21.65, 3.4.21.66, 3.4.21.67, 3.4.21.70, 3.4.21.71, 3.4.21.76, 3.4.21.78, 3.4.21.79, 3.4.21.80, 3.4.21.81, 3.4.21.82, 3.4.21.90, 3.4.21.91, 3.4.21.92, 3.4.21.93, 3.4.21.94, 3.4.21.96, 3.4.21.97, 3.4.21.99, 3.4.22.1, 3.4.22.10, 3.4.22.15, 3.4.22.16, 3.4.22.2, 3.4.22.25, 3.4.22.27, 3.4.22.3, 3.4.22.30, 3.4.22.31, 3.4.22.32, 3.4.22.33, 3.4.22.34, 3.4.22.35, 3.4.22.37, 3.4.22.38, 3.4.22.39, 3.4.22.41, 3.4.22.42, 3.4.22.43, 3.4.22.44, 3.4.22.46, 3.4.22.47, 3.4.22.48, 3.4.22.50, 3.4.22.51, 3.4.22.52, 3.4.22.6, 3.4.22.67, 3.4.22.7, 3.4.22.8, 3.4.23.1, 3.4.23.12, 3.4.23.16, 3.4.23.18, 3.4.23.19, 3.4.23.2, 3.4.23.20, 3.4.23.21, 3.4.23.22, 3.4.23.23, 3.4.23.24, 3.4.23.25, 3.4.23.26, 3.4.23.28, 3.4.23.29, 3.4.23.3, 3.4.23.30, 3.4.23.31, 3.4.23.32, 3.4.23.34, 3.4.23.40, 3.4.23.41, 3.4.23.42, 3.4.23.44, 3.4.23.47, 3.4.23.49, 3.4.23.5, 3.4.24.1, 3.4.24.11, 3.4.24.12, 3.4.24.15, 3.4.24.17, 3.4.24.18, 3.4.24.20, 3.4.24.21, 3.4.24.22, 3.4.24.23, 3.4.24.24, 3.4.24.25, 3.4.24.26, 3.4.24.27, 3.4.24.28, 3.4.24.29, 3.4.24.30, 3.4.24.31, 3.4.24.33, 3.4.24.34, 3.4.24.35, 3.4.24.36, 3.4.24.37, 3.4.24.38, 3.4.24.39, 3.4.24.40, 3.4.24.41, 3.4.24.42, 3.4.24.43, 3.4.24.44, 3.4.24.45, 3.4.24.46, 3.4.24.47, 3.4.24.48, 3.4.24.49, 3.4.24.50, 3.4.24.51, 3.4.24.52, 3.4.24.53, 3.4.24.54, 3.4.24.6, 3.4.24.60, 3.4.24.61, 3.4.24.62, 3.4.24.63, 3.4.24.65, 3.4.24.66, 3.4.24.67, 3.4.24.69, 3.4.24.72, 3.4.24.73, 3.4.24.74, 3.4.24.78, 3.4.24.81, 3.4.24.83, 3.4.24.85, 3.4.25.1, 5.3.4.1 | MetaCyc_GI2G_1158_MONOMER or MetaCyc_GI2G_1229_MONOMER or MetaCyc_GI2G_1864_MONOMER or MetaCyc_GI2G_126_MONOMER or MetaCyc_GI2G_1452_MONOMER or MetaCyc_GI2G_1613_MONOMER or MetaCyc_GI2G_23_MONOMER | -
MNXR61807_i | H2O + protein polypeptide chain ⇌ a peptide | intracellular | 3.4.24.-, 3.4.24.55, 3.4.24.76, 3.4.24.77 | MetaCyc_GI2G_1158_MONOMER or MetaCyc_GI2G_1229_MONOMER or MetaCyc_GI2G_1864_MONOMER | -
MNXR61783_i | oligopeptide ⇌ a peptide | intracellular | 3.4.21.83, 3.4.24.16, 3.4.24.70 | MetaCyc_GI2G_1158_MONOMER or MetaCyc_GI2G_1229_MONOMER or MetaCyc_GI2G_1864_MONOMER or MetaCyc_GI2G_1664_MONOMER | -
MNXR61786_i | H2O + a peptide with a leader sequence ⇌ a leader sequence + a peptide | intracellular | 3.4.21.89 | MetaCyc_GI2G_322_MONOMER | -
MNXR61741_i | H2O + protein polypeptide chain ⇌ an L-amino acid + a peptide | intracellular | 3.4.11.-, 3.4.11.13, 3.4.11.22, 3.4.11.23 | MetaCyc_GI2G_1362_MONOMER | -
MNXR61739_i | H2O + a peptide ⇌ an L-amino acid + a peptide | intracellular | 3.4.11.1, 3.4.11.14, 3.4.11.16, 3.4.11.9, 3.4.16.5, 3.4.17.1, 3.4.17.18, 3.4.17.19 | MetaCyc_GI2G_1362_MONOMER or MetaCyc_GI2G_1138_MONOMER | -
MNXR61809_i | H2O + a O-sialoglycoprotein ⇌ a peptide | intracellular | 3.4.24.57 | MetaCyc_GI2G_94_MONOMER | -
MNXR61747_i | L-proline + a peptide ⇌ a L-prolyl peptide + H2O | intracellular | 3.4.11.5 | MetaCyc_GI2G_882_MONOMER | -
MNXR61806_i | H2O + peptidoglycan ⇌ N-acetylmuramate + a peptide | intracellular | 3.4.24.32, 3.5.1.28 | MetaCyc_GI2G_594_MONOMER | -
MNXR7457_i: 2'-Deoxyribonucleoside diphosphate:oxidized-thioredoxin 2'-oxidoreductase | thioredoxin + ribonucleoside diphosphate ⇌ thioredoxin disulfide + H2O + 2'-deoxyribonucleoside diphosphate | intracellular | 1.17.4.1 | MetaCyc_GI2G_581_MONOMER or MetaCyc_GI2G_582_MONOMER | -
MNXR64198_i | thioredoxin ⇌ thioredoxin disulfide + 2 e(-) | intracellular | - | - | -
MNXR6217_i: 3-isopropylmalate dehydratase | (2S)-2-isopropylmalate(2-) ⇌ (2R,3S)-3-isopropylmalate(2-) | intracellular | 4.2.1.33 | NGO0679 or NGO0677 or MetaCyc_GI2G_644_MONOMER or MetaCyc_GI2G_646_MONOMER | -
MNXR26369_i | H(+) + UDP-N-acetylmuramoyl-L-alanyl-gamma-D-glutamyl-L-lysyl-D-alanyl-D-alanine(3-) + ADP + phosphate ⇌ ATP + D-alanyl-D-alanine + UDP-N-acetylmuramoyl-L-alanyl-D-gamma-glutamyl-L-lysine(3-) | intracellular | 6.3.2.10 | MetaCyc_GI2G_1441_MONOMER | -
MNXR20822_i | a (R)-3-hydroxycerotoyl-[acp] ⇌ a trans-hexacos-2-enoyl-[acp] + H2O | intracellular | 2.3.1.- | - | -
MNXR62348_i | a peptidoglycan dimer (meso-diaminopimelate containing) + 2 H2O ⇌ a peptidoglycan with D,D cross-links (meso-diaminopimelate containing) + 2 D-alanine zwitterion + Undecaprenyl diphosphate | intracellular | 3.4.16.4 | MetaCyc_GI2G_97_MONOMER or MetaCyc_GI2G_422_MONOMER | -
MNXR62278_i | H(+) + a peptidoglycan with D,D cross-link (S. aureus) + 4 D-alanine zwitterion + Undecaprenyl diphosphate ⇌ 2 a peptidoglycan dimer (S. aureus) + 3 H2O | intracellular | 3.4.16.4 | MetaCyc_GI2G_97_MONOMER or MetaCyc_GI2G_422_MONOMER | -
MNXR19851_i | D-alanine zwitterion + a N-acetylglucosamine--N-acetylmuramyl-(tetrapeptide) pyrophosphoryl-undecaprenol ⇌ a lipid II + H2O | intracellular | 3.4.16.4 | MetaCyc_GI2G_97_MONOMER or MetaCyc_GI2G_422_MONOMER | -
MNXR62358_i | H(+) + a peptidoglycan with D,D cross-link (E. faecium) + 4 D-alanine zwitterion + Undecaprenyl diphosphate ⇌ 2 a peptidoglycan dimer (E. faeciums) + 3 H2O | intracellular | 3.4.16.4 | MetaCyc_GI2G_97_MONOMER or MetaCyc_GI2G_422_MONOMER | -
MNXR21182_i | 4 H2O + 2 a peptidoglycan dimer (mycobacteria) ⇌ H(+) + a peptidoglycan with D,D cross-links (mycobacteria) + 4 D-alanine zwitterion + ω, mono-trans,octa-cis-decaprenyl diphosphate | intracellular | - | - | -
MNXR21372_i | H(+) + ω, mono-trans,octa-cis-decaprenyl diphosphate + a peptidoglycan dimer (mycobacteria) ⇌ 2 N-acetylglucosamine--N-acetylmuramyl-(pentapeptide) pyrophosphoryl-decaprenol | intracellular | 2.4.1.- | - | -
MNXR21181_i | 4 H2O + 2 a peptidoglycan dimer (mycobacteria) ⇌ H(+) + a peptidoglycan with L,D cross-links (mycobacteria) + 4 D-alanine zwitterion + ω, mono-trans,octa-cis-decaprenyl diphosphate | intracellular | - | - | -
MNXR61525_i | undecaprenyldiphosphonato-N-acetyl-(N-acetylglucosaminyl)muramoyl-L-alanyl-gamma-D-glutamyl-L-lysyl-D-alanyl-D-alanine + peptidoglycan ⇌ peptidoglycan + Undecaprenyl diphosphate | intracellular | 2.4.1.129 | - | -
MNXR63920_i | H(+) + a peptidoglycan dimer (meso-diaminopimelate containing) + Undecaprenyl diphosphate ⇌ 2 N-acetylmuramoyl-L-alanyl-D-glutamyl-meso-2,6-diaminopimelyl-D-alanyl-D-alanine-diphosphoundecaprenyl-N-acetylglucosamine | intracellular | 2.4.1.129 | MetaCyc_GI2G_1499_MONOMER | -
MNXR19002_i: D-glycero-beta-D-manno-heptose-7-phosphate aldose-ketose-isomerase | sedoheptulose 7-phosphate(2-) ⇌ D-glycero-D-manno-heptose 7-phosphate | intracellular | 5.3.1.28 | MetaCyc_GI2G_1884_MONOMER | -
MNXR58824_i | H(+) + D-glycero-beta-D-manno-heptose 1,7-bisphosphate + ADP ⇌ D-glycero-D-manno-heptose 7-phosphate + ATP | intracellular | 2.7.1.167 | MetaCyc_GI2G_381_MONOMER | -
MNXR56429_i | H(+) + serine zwitterion + phosphate ⇌ H(+) + O-phosphonatooxyserine(2-) + H2O | intracellular | 3.1.3.3 | MetaCyc_GI2G_1373_MONOMER | -
MNXR48354_i | a tRNA pseudouridine38-40 ⇌ a tRNA uridine38-40 | intracellular | 5.4.99.12 | MetaCyc_GI2G_609_MONOMER or MetaCyc_GI2G_1709_MONOMER | -
MNXR62606_i | H2O + Asn-tRNA(Asn) ⇌ 2 H(+) + L-asparagine zwitterion + tRNA(Asn) | intracellular | 3.1.1.29 | MetaCyc_GI2G_358_MONOMER | -
MNXR63871_i | ADP + single-stranded DNA + phosphate ⇌ a supercoiled duplex DNA + ATP | intracellular | - | MetaCyc_GI2G_106_MONOMER or MetaCyc_GI2G_428_MONOMER or MetaCyc_GI2G_696_MONOMER or MetaCyc_GI2G_1108_MONOMER or MetaCyc_GI2G_1111_MONOMER or MetaCyc_GI2G_1604_MONOMER or MetaCyc_GI2G_1618_MONOMER | -
MNXR61873_i | H2O + N-substituted aminoacyl-tRNA ⇌ an N-substituted amino acid + polynucleotide | intracellular | 3.1.1.29 | MetaCyc_GI2G_358_MONOMER | -
MNXR63853_i | polynucleotide ⇌ tRNA containing 5,6-dihydrouridine | intracellular | - | MetaCyc_GI2G_1509_MONOMER | -
MNXR59540_i: L-Leucyl-tRNA:protein leucyltransferase | Leu-tRNA(Leu) + protein polypeptide chain ⇌ L-leucyl-protein + polynucleotide | intracellular | 2.3.2.6 | MetaCyc_GI2G_1676_MONOMER | -
MNXR61623_i | acetoacetate + butanoyl-CoA ⇌ butyrate + acetoacetyl-CoA | intracellular | 2.8.3.9 | - | -
MNXR24544_i | a (R)-3-hydroxylignoceroyl-[acp] ⇌ a trans-tetracos-2-enoyl-[acp] + H2O | intracellular | 2.3.1.- | - | -
MNXR24494_i | a (R)-3-hydroxyarachidoyl-[acp] ⇌ a trans-eicos-2-enoyl-[acp] + H2O | intracellular | 2.3.1.- | - | -
MNXR726_i: ATP:1,6-anhydro-N-acetylmuramate 6-phosphotransferase | H2O + 1,6-anhydro-N-acetyl-beta-muramate + ATP ⇌ H(+) + N-acetyl-beta-muramate 6-phosphate + ADP | intracellular | 2.7.1.170 | MetaCyc_GI2G_1480_MONOMER | -
MNXR61838_i | ATP + double-stranded DNA ⇌ a negatively supercoiled DNA + ADP + phosphate | intracellular | 5.99.1.3 | MetaCyc_GI2G_597_MONOMER or MetaCyc_GI2G_1666_MONOMER | -
MNXR20040_i | a negatively supercoiled DNA ⇌ a relaxed DNA | intracellular | 5.99.1.2 | MetaCyc_GI2G_1176_MONOMER or MetaCyc_GI2G_1247_MONOMER or MetaCyc_GI2G_1767_MONOMER | -
MNXR1047_i | 2 H2O + acetaldehyde ⇌ hydrogen peroxide + ethanol | intracellular | 1.11.1.6 | MetaCyc_GI2G_1661_MONOMER | -
MNXR55552_i | H(+) + guanosine 3',5'-bis(diphosphate) + AMP ⇌ ATP + GDP(2-) | intracellular | 2.7.6.5 | MetaCyc_GI2G_1295_MONOMER | -
MNXR63988_i | H2O + dGDP + an oxidized NrdH glutaredoxin-like protein ⇌ GDP(2-) + a reduced NrdH glutaredoxin-like protein | intracellular | 1.17.4.- | - | -
MNXR62119_i | CDP + an oxidized NrdH glutaredoxin-like protein ⇌ H2O + dCDP + a reduced NrdH glutaredoxin-like protein | intracellular | 1.17.4.- | - | -
MNXR63986_i | UDP + a reduced NrdH glutaredoxin-like protein ⇌ H2O + dUDP + an oxidized NrdH glutaredoxin-like protein | intracellular | 1.17.4.- | - | -
MNXR63987_i | H2O + dADP + an oxidized NrdH glutaredoxin-like protein ⇌ ADP + a reduced NrdH glutaredoxin-like protein | intracellular | 1.17.4.- | - | -
MNXR19936_i | fragments of immunoglobulin IgA1 ⇌ an immunoglobulin IgA1 | intracellular | 3.4.24.13 | MetaCyc_GI2G_257_MONOMER | -
MNXR63859_i | double-stranded DNA ⇌ a 5'-phosphooligonucleotide | intracellular | 3.1.11.5 | MetaCyc_GI2G_726_MONOMER or MetaCyc_GI2G_1282_MONOMER | -
MNXR2316_i | (6R)-5,10-methenyltetrahydrofolate + ADP + phosphate ⇌ (6S)-5-formyltetrahydrofolate(2-) + ATP | intracellular | 6.3.3.2 | MetaCyc_GI2G_1876_MONOMER | -
MNXR24216_i | 3-methyladenine + a DNA containing a purinic site ⇌ a DNA with alkylated adenine + H2O | intracellular | 3.2.2.20 | MetaCyc_GI2G_1236_MONOMER | -
MNXR24138_i | a DNA containing a apyrimidinic site ⇌ a damaged DNA pyrimidine | intracellular | 4.2.99.18 | MetaCyc_GI2G_127_MONOMER | -
MNXR20028_i | a 3'-terminal unsaturated sugar + a 5'-phosphopolynucleotide ⇌ a DNA containing abasic site | intracellular | 4.2.99.18 | MetaCyc_GI2G_127_MONOMER | -
MNXR63890_i | N-acetyl-beta-D-glucosamine + 1,6-anhydro-N-acetyl-beta-muramate ⇌ N-acetyl-β-D-glucosamine(anhydrous)-N-acetylmuramate + H2O | intracellular | 3.2.1.52 | MetaCyc_GI2G_123_MONOMER | -
MNXR24228_i | GlcNAc-1,6-anhMurNAc-L-Ala-γ-D-Glu-DAP-D-Ala + H2O ⇌ N-acetyl-β-D-glucosamine(anhydrous)-N-acetylmuramate + L-alanyl-gamma-D-glutamyl-meso-diaminopimelate-D-alanine | intracellular | 3.5.1.28 | MetaCyc_GI2G_221_MONOMER or MetaCyc_GI2G_594_MONOMER | -
MNXR63669_i | limit dextrin ⇌ a limit dextrin with short branches | intracellular | 2.4.1.25 | - | -
MNXR19762_i | beta-D-glucose + a debranched limit dextrin ⇌ a limit dextrin with short branches + H2O | intracellular | 3.2.1.33 | - | -
MNXR62415_i | H2O + an N-acetyl-D-galactosalaminyl-[glycoprotein] ⇌ Polysaccharide + N-acetyl-beta-D-galactosamine | intracellular | 3.2.1.52 | MetaCyc_GI2G_123_MONOMER | -
MNXR63884_i | H2O + limit dextrin ⇌ alpha-maltotetraose + a debranched limit dextrin | intracellular | 3.2.1.33 | - | -
MNXR37839_i | alpha-D-glucose 1-phosphate(2-) ⇌ a debranched limit dextrin + phosphate | intracellular | 2.4.1.1 | MetaCyc_GI2G_294_MONOMER | -
MNXR39730_i | beta-D-glucose + alpha-maltotetraose ⇌ alpha-maltotriose + beta-maltose | intracellular | 2.4.1.25 | - | -
MNXR39720_i | H2O + alpha-maltotriose ⇌ beta-maltose + alpha-D-glucose | intracellular | 3.2.1.20 | - | -
MNXR63885_i | phosphate + alpha-D-glucose ⇌ alpha-D-glucose 1-phosphate(2-) + alpha-D-glucose | intracellular | 2.4.1.1 | MetaCyc_GI2G_294_MONOMER | -
MNXR37313_i | beta-D-glucose 1-phosphate(2-) ⇌ alpha-D-glucose 1-phosphate(2-) | intracellular | - | - | -
MNXR33042_i: D-Glucose-1-phosphate phosphohydrolase | H2O + alpha-D-glucose 1-phosphate(2-) ⇌ D-glucopyranose + phosphate | intracellular | 3.1.3.10 | - | -
MNXR59286_i: 1,4-alpha-D-Glucan:orthophosphate alpha-D-glucosyltransferase | linear maltodextrin + phosphate ⇌ linear maltodextrin + alpha-D-glucose 1-phosphate(2-) | intracellular | 2.4.1.1 | MetaCyc_GI2G_294_MONOMER | -
MNXR37145_i | alpha-maltotetraose + alpha-D-glucose 1-phosphate(2-) ⇌ glycogen + phosphate | intracellular | 2.4.1.1 | MetaCyc_GI2G_294_MONOMER | -
MNXR61973_i | limit dextrin + alpha-D-glucose 1-phosphate(2-) ⇌ glycogen + phosphate | intracellular | 2.4.1.1 | MetaCyc_GI2G_294_MONOMER | -
MNXR39737_i | alpha-maltotriose + alpha-D-glucose 1-phosphate(2-) ⇌ alpha-maltotetraose + phosphate | intracellular | 2.4.1.1 | MetaCyc_GI2G_294_MONOMER | -
MNXR37560_i | a linear malto-oligosaccharide + phosphate ⇌ a linear malto-oligosaccharide + alpha-D-glucose 1-phosphate(2-) | intracellular | 2.4.1.1 | MetaCyc_GI2G_294_MONOMER | -
MNXR37629_i | a long-linear glucan + phosphate ⇌ a long-linear glucan + alpha-D-glucose 1-phosphate(2-) | intracellular | 2.4.1.1 | MetaCyc_GI2G_294_MONOMER | -
MNXR62645_i | H2O + beta-D-GlcpNAc-(1->4)-beta-D-GlcpNAc-(1->4)-beta-D-GlcpNAc ⇌ N-acetyl-D-glucosamine + N,N'-diacetylchitobiose | intracellular | 3.2.1.52 | MetaCyc_GI2G_123_MONOMER | -
MNXR61712_i | an N-acetyl-β-D-hexosaminide + H2O ⇌ an N-acetyl-β-D-hexosamine + A | intracellular | 3.2.1.52 | MetaCyc_GI2G_123_MONOMER | -
MNXR63873_i | single-stranded DNA ⇌ a short RNA Segment | intracellular | 2.7.7.- | MetaCyc_GI2G_924_MONOMER | -
MNXR20792_i | (S)-4,5-dihydroxypentane-2,3-dione ⇌ (2S,4S)-2-methyl-2,4-dihydroxydihydrofuran-3-one | intracellular | - | - | -
MNXR20794_i | H2O + (2S,4S)-2-methyl-2,4-dihydroxydihydrofuran-3-one ⇌ (2S,4S)-2-methyl-2,3,3,4-tetrahydroxytetrahydrofuran | intracellular | - | - | -
MNXR62226_i | glycolaldehyde + 2-amino-6-(hydroxymethyl)-7,8-dihydropteridin-4-ol ⇌ 7,8-dihydromonapterin | intracellular | 4.1.2.25 | MetaCyc_GI2G_801_MONOMER | -
MNXR63856_i | sn-glycerol 1-phosphate(2-) + a diacylglycerol prolipoprotein ⇌ a prolipoprotein + sn-glycerol 3-phosphate(2-) | intracellular | - | MetaCyc_GI2G_793_MONOMER | -
MNXR61799_i | a prolipoprotein + H2O ⇌ a cleaved lipoprotein signal peptide + lipoprotein | intracellular | 3.4.23.36 | MetaCyc_GI2G_63_MONOMER | -
RXN-13805 | hexadecanedioyl-CoA: C37H60N7O19P3S + sn-glycerol 3-phosphate(2-) ⇌ CoA + 1-C16:0-DCA-2-LPA: C19H35O9P | intracellular | - | MetaCyc_GI2G_2058_MONOMER | -
MNXR62124_i | (S)-4,5-dihydroxypentane-2,3-dione ⇌ (2R,4S)-2-methyl-2,4-dihydroxydihydrofuran-3-one | intracellular | - | - | -
MNXR62125_i | H2O + (2R,4S)-2-methyl-2,4-dihydroxydihydrofuran-3-one ⇌ (2R,4S)-2-methyltetrahydrofuran-2,3,3,4-tetrol | intracellular | - | - | -
MNXR63002_i | 2-Hydroxy-2,4-pentadienoate ⇌ (3Z)-2-oxopent-3-enoate | intracellular | - | - | -
MNXR24324_i | AMP + RNase II substrate with no poly-A tail ⇌ RNase II poly-A substrate mRNA | intracellular | 3.1.13.1 | MetaCyc_GI2G_102_MONOMER or MetaCyc_GI2G_755_MONOMER | -
MNXR24194_i | a DNA segment ⇌ a DNA segment in reverse orientation | intracellular | 5.99.1.- | MetaCyc_GI2G_698_MONOMER | -
MNXR24146_i | DNA with G-A mismatch ⇌ DNA with removed adenine mismatch leaving an AP site | intracellular | - | MetaCyc_GI2G_670_MONOMER | -
MNXR49336_i | peptidylproline (ω = 180) ⇌ peptidylproline (ω = 0) | intracellular | 5.2.1.8 | MetaCyc_GI2G_721_MONOMER or MetaCyc_GI2G_1136_MONOMER or MetaCyc_GI2G_355_MONOMER or MetaCyc_GI2G_518_MONOMER or MetaCyc_GI2G_909_MONOMER | -
MNXR24217_i | a peptidoglycan polymer ⇌ a peptidoglycan polymer with GlcNAc end + a peptidoglycan polymer with 1,6-anhydromuropeptide end | intracellular | 3.2.1.- | MetaCyc_GI2G_594_MONOMER | -
MNXR24139_i | an AP(apurinic or apyrimidinic) site created by glycosylic bond cleavage ⇌ a damaged DNA (purine or pyrimidine) | intracellular | 3.2.2.23 | MetaCyc_GI2G_578_MONOMER | -
MNXR22021_i | H2O + salicyl-6-hydroxy-2-cyclohexene-on-oyl ⇌ H(+) + salicyl alcohol + 6-hydroxy-2-cyclohexen-one-carboxylate | intracellular | 3.1.1.1 | MetaCyc_GI2G_569_MONOMER | -
MNXR22022_i | H2O + benzyl-6-hydroxy-2-cyclohexene-on-oyl ⇌ H(+) + benzyl alcohol + 6-hydroxy-2-cyclohexen-one-carboxylate | intracellular | 3.1.1.1 | MetaCyc_GI2G_569_MONOMER | -
MNXR63146_i | dTDP-3-N,N-dimethylamino-4-oxo-2,3,6-trideoxy-α-D-glucose ⇌ dTDP-3-N,N-dimethylamino-4-oxo-2,3,6-trideoxy-α-L-glucose | intracellular | 5.3.1.- | - | -
MNXR61951_i | H(+) + dTDP + alpha-D-FucNAc4-(1->4)-beta-D-ManNAcA-(1->4)-D-GlcNAc-undecaprenyl diphosphate ⇌ beta-D-ManNAcA-(1->4)-alpha-D-GlcNAc-1-diphospho-ditrans,octacis-undecaprenol + dTDP-4-acetamido-4,6-dideoxy-D-galactose | intracellular | 2.4.1.- | - | -
MNXR19655_i | DNA combined with exogenous DNA to form a recombinational junction ⇌ resolution of recombinational junction formation of two intact strands | intracellular | 3.1.22.4 | MetaCyc_GI2G_141_MONOMER or MetaCyc_GI2G_715_MONOMER | -
MNXR49853_i | H2O + peptidoglycan D-alanyl-DAP crosslink ⇌ peptidoglycan tetrapeptide, glycan chain 1 + peptidoglycan tetrapeptide, glycan chain 2 | intracellular | 3.4.-.- | MetaCyc_GI2G_308_MONOMER | -
MNXR59119_i: ATP:protein phosphotransferase | ATP + protein polypeptide chain ⇌ a phosphoprotein + ADP | intracellular | 2.7.1.13, 2.7.11.1, 2.7.11.10, 2.7.11.11, 2.7.11.12, 2.7.11.13, 2.7.11.17, 2.7.11.21, 2.7.11.22, 2.7.11.24, 2.7.11.25, 2.7.11.30, 2.7.11.8, 2.7.11.9, 2.7.12.1, 2.7.12.2 | MetaCyc_GI2G_294_MONOMER | -
MNXR37961_i | H(+) + ADP + lipid A-core ⇌ ADP-L-glycero-beta-D-manno-heptose + galactosyl-(glucosyl)3-(heptosyl)3-Kdo2-lipid A-bisphosphate | intracellular | 2.4.-.- | - | -
MNXR63881_i | H(+) + UDP + galactosyl-(glucosyl)3-(heptosyl)3-Kdo2-lipid A-bisphosphate ⇌ UDP-D-glucose(2-) + galactosyl-(glucosyl)2-(heptosyl)3-Kdo2-lipid A-bisphosphate | intracellular | 2.4.1.58 | - | -
MNXR63880_i | H(+) + UDP + galactosyl-(glucosyl)2-(heptosyl)3-Kdo2-lipid A-bisphosphate ⇌ UDP-D-glucose(2-) + galactosyl-glucosyl-(heptosyl)3-Kdo2-lipid A-bisphosphate | intracellular | 2.4.1.73 | - | -
MNXR63879_i | H(+) + UDP + galactosyl-glucosyl-(heptosyl)3-Kdo2-lipid A-bisphosphate ⇌ UDP-alpha-D-galactose + glucosyl-(heptosyl)3-Kdo2-lipid A-bisphosphate | intracellular | 2.4.1.44 | - | -
MNXR37957_i | H(+) + ADP + glucosyl-(heptosyl)3-Kdo2-lipid A-bisphosphate ⇌ ATP + glucosyl-(heptosyl)3-Kdo2-lipid A-phosphate | intracellular | 2.7.1.- | - | -
MNXR37956_i | H(+) + ADP + glucosyl-(heptosyl)3-Kdo2-lipid A-phosphate ⇌ ADP-L-glycero-beta-D-manno-heptose + glucosyl-(heptosyl)2-Kdo2-lipid A-phosphate | intracellular | 2.4.-.- | - | -
MNXR37955_i | H(+) + ADP + glucosyl-(heptosyl)2-Kdo2-lipid A-phosphate ⇌ ATP + glucosyl-(heptosyl)2-Kdo2-lipid A | intracellular | 2.7.1.- | - | -
MNXR63878_i | H(+) + UDP + glucosyl-(heptosyl)2-Kdo2-lipid A ⇌ UDP-D-glucose(2-) + (heptosyl)2-Kdo2-lipid A | intracellular | 2.4.1.- | - | -
MNXR37951_i | H(+) + ADP + (heptosyl)2-Kdo2-lipid A ⇌ ADP-L-glycero-beta-D-manno-heptose + heptosyl-Kdo2-lipid A | intracellular | 2.-.-.- | MetaCyc_GI2G_914_MONOMER | -
MNXR37953_i | 2 H(+) + ADP-L-glycero-beta-D-manno-heptose + Kdo2-lipid A(6-) ⇌ ADP + heptosyl-Kdo2-lipid A | intracellular | 2.4.-.- | MetaCyc_GI2G_1837_MONOMER | -
MNXR21744_i | a 23S rRNA pseudouridine1911/1915/1917 ⇌ a 23S rRNA uridine1911/1915/1917 | intracellular | 5.4.99.23 | MetaCyc_GI2G_260_MONOMER | -
MNXR61782_i | fragments of immunoglobulin A ⇌ an immunoglobulin A + H2O | intracellular | 3.4.21.72 | MetaCyc_GI2G_2000_MONOMER | -
MNXR20038_i | a protein with correct disulfide bonds ⇌ a protein with incorrect disulfide bonds | intracellular | 5.3.4.1 | MetaCyc_GI2G_1452_MONOMER or MetaCyc_GI2G_1613_MONOMER | -
MNXR62778_i | H(+) + H2O + N-methylmyosmine ⇌ H(+) + pseudooxynicotine | intracellular | - | - | -
MNXR20037_i | a cis-Δ3-decenoyl-[acp] ⇌ a trans-Δ2-decenoyl-[acp] | intracellular | 5.3.3.14 | - | -
MNXR61929_i | cyclobutadipyrimidine ⇌ DNA-Adjacent-Pyrimidines | intracellular | 4.1.99.3 | MetaCyc_GI2G_1603_MONOMER | -
BIOMASS_REACTION | glycine + L-tyrosine zwitterion + L-aspartate(1-) + L-lysinium(1+) + L-threonine zwitterion + L-isoleucine zwitterion + L-leucine zwitterion + L-valine zwitterion + L-argininium(1+) + L-asparagine zwitterion + glutamate(1-) + L-glutamine zwitterion + L-proline + L-histidine zwitterion + L-alanine zwitterion + L-serine + L-cysteine zwitterion + L-methionine zwitterion + L-phenylalanine + L-tryptophan zwitterion + AMP + GMP(3-) + CMP + UMP(2-) + dAMP + dGMP(2-) + dCMP(2-) + dTMP + glycogen + ATP → ADP + phosphate + biomass | biomass | - | - | -
MNXR19827_i | polypeptide ⇌ 2 polypeptide | intracellular | 3.4.11.-, 3.4.11.2, 3.4.21.- | MetaCyc_GI2G_145_MONOMER or MetaCyc_GI2G_126_MONOMER | -
MNXR20341_i | H2O + long chain polyphosphate ⇌ long chain polyphosphate + phosphate | intracellular | 3.6.1.11 | MetaCyc_GI2G_958_MONOMER | -
MNXR20651_i | ATP + long chain polyphosphate ⇌ long chain polyphosphate + ADP | intracellular | 2.7.4.1 | MetaCyc_GI2G_3_MONOMER | -